Drug metabolism - other enzymes in Staphylococcus haemolyticus
Subsystem of 1283.78 (emmamglass/ProbioticsAndWomensHealth), a genome-scale metabolic model of Staphylococcus haemolyticus. It holds 11 reactions and 10 genes.
The model file names no subsystems; reactions are grouped by the subsystem or pathway that their identifiers have in BiGG, VMH, KEGG or MetaCyc, so a group may be only a fragment of its pathway.
Identifiers like pjd:Pjdr2_3277 are KEGG genes, often of other species, which seem to stand in for this genome's matching genes.

- Acetylhydrazine + Acetyl-CoA => Diacetylhydrazine + CoA in the cytosol. acetyl-CoA:acetylhydrazine N-acetyltransferase (EC 2.3.1.5), encoded by pjd:Pjdr2_3277.
- Isoniazid + Acetyl-CoA => N-Acetylisoniazid + CoA in the cytosol. acetyl-CoA: isoniazid N-acetyltransferase (EC 2.3.1.5), encoded by pjd:Pjdr2_3277.
- SN-38G + H2O <=> SN-38 + beta-D-Glucuronic acid in the cytosol. SN38 glucuronide glucuronosohydrolase (EC 3.2.1.31), encoded by sha:SH2645.
- 5-Fluorouridine + ATP <=> 5-Fluorouridine monophosphate + ADP + H+ in the cytosol. ATP:5-fluorouridine 5'-phosphotransferase (EC 2.7.1.48), encoded by sha:SH1308 or djj:COP05_03410.
- 6-Methylmercaptopurine + PRPP <=> 6-Methylthioinosine-5'-monophosphate + PPi + H+ in the cytosol. 6-Methylthiopurine 5'-Monophosphate Ribonucleotide:Diphosphate Phospho-D-Ribosyltransferase (EC 2.4.2.8), encoded by sha:SH2501.
- Mercaptopurine + PRPP <=> 6-Thioinosine 5'-monophosphate + PPi + H+ in the cytosol. 6-Thioinosine 5'-Monophosphate:Diphosphate Phospho-D-Ribosyltransferase (EC 2.4.2.8), encoded by sha:SH2501.
- H2O + NAD + 6-Thioinosine 5'-monophosphate <=> 6-Thioxanthine 5'-monophosphate + NADH + H+ in the cytosol. 6-thioinosine 5'-monophosphate:NAD+ oxidoreductase (EC 1.1.1.205), encoded by sha:SH2583.
- 6-Thioxanthine 5'-monophosphate + H2O + ATP + L-Glutamine <=> 6-Thioguanosine monophosphate + PPi + AMP + L-Glutamate + 3 H+ in the cytosol. 6-Thioxanthine 5'-Monophosphate:L-Glutamine Amido-Ligase (Amp-Forming) (EC 6.3.5.2), encoded by sha:SH2582 or lsz:JCM16776_0247.
- Thioguanine + PRPP <=> PPi + H+ + 6-Thioguanosine monophosphate in the cytosol. 6-Thioguanosine Monophosphate:Diphosphate Phospho-D-Ribosyltransferase (EC 2.4.2.8), encoded by sha:SH2501.
- 5'-Deoxy-5-fluorocytidine + H2O + H+ <=> Doxifluridine + NH3 in the cytosol. 5'-deoxy-5-fluorocytidine aminohydrolase (EC 3.5.4.5), encoded by sha:SH1348.
- Floxuridine + ATP <=> 5-Fluorodeoxyuridine monophosphate + ADP + H+ in the cytosol. ATP:5-fluorodeoxyuridine 5'-phosphotransferase (EC 2.7.1.21), encoded by sha:SH0916.

Genes: pjd:Pjdr2_3277, sha:SH2645, sha:SH1308, djj:COP05_03410, sha:SH2582, lsz:JCM16776_0247, sha:SH2501, sha:SH1348, sha:SH2583, sha:SH0916